Purine metabolism, in Arabidopsis thaliana
Subsystem of ArabidopsisCoreModel (emilpaulitz/PCM), a genome-scale metabolic model of Arabidopsis thaliana. It holds 5 reactions and 6 genes.

1. ATP:GTP 3'-diphosphotransferase (R00429), EC 2.7.6.5
   Adenosine triphosphate + Guanosine triphosphate => Adenosine 5-phosphate + Guanosine 3'-diphosphate 5'-triphosphate  (chloroplast)
   Genes: RSH3 or RSH2 or CRSH or RSH1
   KEGG R00429
   Note: Imported from aragem model, gpr from Uniprot

2. ADP-ribose ribophosphohydrolase (R01054), EC 3.6.1.13, 3.6.1.21, 3.6.1.53
   H2O + ADP-ribose => 4 H+ + Adenosine 5-phosphate + D-Ribose 5-phosphate  (chloroplast)
   Genes: NUDX23 or NUDX14
   KEGG R01054
   Note: Imported from aragem model, gpr from Uniprot

3. rxn01375 (R01885), EC 3.6.1.21
   H2O + ADP-ribose => 2 H+ + Adenosine 5-phosphate + alpha-D-Ribose 1-phosphate  (chloroplast)
   Genes: NUDX14
   KEGG R01885
   Note: Imported from aragem model, gpr from Uniprot

4. guanosine-3',5'-bis(diphosphate) 3'-diphosphohydrolase (R00336), EC 3.1.7.2
   H2O + Guanosine 3',5'-bis(diphosphate) <=> H+ + Diphosphate, Pyrophosphate + Guanosine diphosphate  (chloroplast)
   KEGG R00336
   Note: Evidence and GPR from Uniprot or BRENDA

5. formate:N1-(5-phospho-beta-D-ribosyl)glycinamide ligase (ADP-forming) (R06974), EC 6.3.1.21
   Adenosine triphosphate + Formate + 5-phosphoribosylglycineamide => H+ + Adenosine diphosphate + Orthophosphate + 5-phosphoribosyl-formylglycinamide  (chloroplast)
   KEGG R06974
   Note: Evidence and GPR from Uniprot or BRENDA

Genes: RSH3, RSH2, CRSH, RSH1, NUDX23, NUDX14